AGORA2 Streptococcus agalactiae CCUG 24810: Methionine and cysteine metabolism
Organism: Streptococcus agalactiae CCUG 24810
24 reactions and 30 genes.

1. homoserine O-trans-acetylase, EC 2.3.1.31
   Acetyl-CoA + L-homoserine ⇌ O-Acetyl-L-homoserine + Coenzyme A  (cytosol)

2. O-Acetyl-L-homoserine acetate-lyase, EC 2.5.1.49
   O-Acetyl-L-homoserine + Reduced thioredoxin + thiosulfate(2-) ⇌ Acetate + proton + L-homocysteine + Sulfite + Oxidized thioredoxin  (cytosol)

3. cysteine synthase (Thiosulfate), EC 2.5.1.47
   O-Acetyl-L-serine + Reduced thioredoxin + thiosulfate(2-) ⇌ Acetate + L-cysteine + proton + Sulfite + Oxidized thioredoxin  (cytosol)
   Genes: SAG0052_RS119080

4. Cysteine Desulfhydrase, EC 4.4.1.1
   L-cysteine + Water → Hydrogen sulfide + Ammonium + Pyruvate  (cytosol)
   Genes: SAG0052_RS117455 or WP_000568323.1

5. cysteine synthase, EC 2.5.1.47
   O-Acetyl-L-serine + Hydrogen sulfide → Acetate + L-cysteine + proton  (cytosol)
   Genes: 1154808.3.587_5.peg

6. 3-sulfolactate bisulfite-lyase
   3-Sulfolactate ⇌ proton + Pyruvate + Sulfite  (cytosol)
   Genes: gloA [WP_001116199.1] or SAG0052_RS116265

7. 3-Mercaptopyruvate:Cyanide Sulfurtransferase, EC 2.8.1.2
   3-mercaptopyruvate + Sulfite → Pyruvate + thiosulfate(2-)  (cytosol)
   Genes: SAG0052_RS115195 or WP_000009961.1

8. L-methionine-S-oxide reductase, reversible, EC 1.8.4.13, 1.8.4.14
   L-Methionine Sulfoxide + Reduced thioredoxin ⇌ Water + L-methionine + Oxidized thioredoxin  (cytosol)
   Genes: SAG0052_RS116145

9. Methionine Adenosyltransferase, EC 2.5.1.6
   ATP + Water + L-methionine → S-Adenosyl-L-methionine + hydrogenphosphate + Diphosphate  (cytosol)
   Genes: SAG0052_RS113385

10. Methyltransferase, EC 2.1.1.-
   5 Methyltetrahydropteroyltri L glutamate + S-Adenosyl-L-homocysteine + proton ⇌ S-Adenosyl-L-methionine + Tetrahydropteroyltri L glutamate  (cytosol)
   Genes: WP_000241563.1 or SAG0052_RS115995

11. S-adenosyl-L-methionine:S-adenosyl-L-methionine 3-amino-3-carboxypropyltransferase
   3 S-Adenosyl-L-methionine ⇌ 3 5-Methylthioadenosine + 4 proton + Nicotianamine  (cytosol)
   Genes: SAG0052_RS119080

12. homocysteine S-methyltransferase, EC 2.1.1.10
   S-Adenosyl-L-methionine + L-homocysteine → S-Adenosyl-L-homocysteine + proton + L-methionine  (cytosol)
   Genes: 1154808.3.1006.peg

13. Adenosylhomocysteinase, EC 3.3.1.1
   S-Adenosyl-L-homocysteine + Water ⇌ Adenosine + L-homocysteine  (cytosol)
   Genes: WP_000158740.1 or SAG0052_RS120325 or WP_000128173.1

14. Cystathionine Beta-Synthase, EC 4.2.1.22
   L-homocysteine + L-serine → L-cystathionine + Water  (cytosol)
   Genes: 1154808.3.587_5.peg

15. cystathionine b-lyase, EC 4.4.1.8
   L-cystathionine + Water → L-homocysteine + Ammonium + Pyruvate  (cytosol)
   Genes: 1154808.3.924_18.peg

16. Homocysteine Methyltransferase, EC 2.1.1.10
   L-homocysteine + S-Methyl-L-methionine → proton + 2 L-methionine  (cytosol)
   Genes: WP_000532340.1 or SAG0052_RS117090

17. 5-MethyltetrahydrofolateL-homocysteine S-methyltransferase, EC 2.1.1.13
   5-Methyltetrahydrofolate + L-homocysteine ⇌ proton + L-methionine + 5,6,7,8-Tetrahydrofolate  (cytosol)

18. 5 methyltetrahydropteroyltriglutamate homocysteine S methyltransferase, EC 2.1.1.14
   5 Methyltetrahydropteroyltri L glutamate + L-homocysteine → L-methionine + Tetrahydropteroyltri L glutamate  (cytosol)
   Genes: 1154808.3.1235_18.peg

19. S-adenosylhomocysteine nucleosidase reversible, EC 3.2.2.9
   S-Adenosyl-L-homocysteine + Water ⇌ Adenine + S-Ribosyl-L-homocysteine  (cytosol)
   Genes: SAG0052_RS121100 and SAG0052_RS121100

20. S-ribosylhomocysteine cleavage enzyme, EC 4.4.1.21
   S-Ribosyl-L-homocysteine → 4,5-dihydroxy-2,3-pentanedione + L-homocysteine  (cytosol)
   Genes: SAG0052_RS115655 or WP_000159885.1

21. 3-Mercaptolactate:NAD+ Oxidoreductase, EC 1.1.1.27
   3-Mercaptolactate + Nicotinamide adenine dinucleotide ⇌ proton + 3-mercaptopyruvate + Nicotinamide adenine dinucleotide - reduced  (cytosol)
   Genes: SAG0052_RS113865 or SAG0052_RS117725 or WP_000197060.1 or QOR44_RS04470 [WP_000127487.1]

22. 3-Mercaptopyruvate Sulfurtransferase, EC 2.8.1.2
   hydrogen cyanide + 3-mercaptopyruvate → proton + Pyruvate + thiocyanate  (cytosol)
   Genes: WP_000009961.1 or SAG0052_RS115195

23. Serine acetyltransferase (EC 2.3.1.30)
   Acetyl-CoA + L-serine → O-Acetyl-L-serine + Coenzyme A  (cytosol)
   Genes: 1154808.3.218_1.peg

24. L-Serine Ammonia-Lyase Ec:4.3.1.17
   L-serine → Ammonium + Pyruvate  (cytosol)
   Genes: SAG0052_RS118710 and SAG0052_RS118705